AGORA2 Pseudomonas aeruginosa 152504: Pyruvate metabolism
Organism: Pseudomonas aeruginosa 152504
20 reactions and 32 genes.
Reactions are grouped by the subsystem they have in other AGORA2 strains.

1. aldehyde dehydrogenase (aminoacetaldehyde, nad[c]) (AACGLYDH), EC 1.2.1.3
   Aminoacetaldehyde + Water + Nicotinamide adenine dinucleotide ⇌ Glycine + 2 proton + Nicotinamide adenine dinucleotide - reduced  (cytoplasm)
   Genes: PA15_RS20880 or PA15_RS09470 or PA15_RS08645 or PA15_RS01160 or PA15_RS18655 or PA15_RS28570 or PA15_RS15570
   MetaNetX MNXR27865

2. acetaldehyde dehydrogenase (acetylating) (ACALD), EC 1.2.1.10
   Acetaldehyde + Coenzyme A + Nicotinamide adenine dinucleotide ⇌ Acetyl-CoA + proton + Nicotinamide adenine dinucleotide - reduced  (cytoplasm)
   Genes: PA15_RS28605
   MetaNetX MNXR353

3. Acetyl-CoA:carbon-dioxide ligase (ADP-forming) (ACCOACL), EC 6.4.1.2
   Acetyl-CoA + Carboxybiotin-carboxyl-carrier protein → Holocarboxylase (biotin covalent bound to Lys residue of apoC) + Malonyl-CoA  (cytoplasm)
   Genes: PA15_RS04025 and PA15_RS06660
   MetaNetX MNXR48676

4. phosphotransacetylase (PTAr), EC 2.3.1.8
   Acetyl-CoA + hydrogenphosphate ⇌ Acetyl phosphate + Coenzyme A  (cytoplasm)
   Genes: PA15_RS13270
   MetaNetX MNXR4502

5. acetate kinase (ACKr), EC 2.7.2.1
   Acetate + ATP ⇌ Acetyl phosphate + ADP  (cytoplasm)
   Genes: PA15_RS13265
   MetaNetX MNXR390

6. acylphosphatase (2) (ACYP_2), EC 3.6.1.7
   Acetyl phosphate + Water → Acetate + proton + hydrogenphosphate  (cytoplasm)
   Genes: PA15_RS12640
   MetaNetX MNXR461

7. 2-Oxogluterate synthase (AKGS), EC 1.2.4.2, 1.8.1.4, 2.3.1.61
   Carbon dioxide + Nicotinamide adenine dinucleotide - reduced + Succinyl-CoA → 2-Oxoglutarate + Coenzyme A + Nicotinamide adenine dinucleotide  (cytoplasm)
   Genes: PA15_RS26350 or PA15_RS26360 or PA15_RS26355
   MetaNetX MNXR595

8. alcohol dehydrogenase (glycerol) (ALCD19), EC 1.1.1.1
   D-Glyceraldehyde + proton + Nicotinamide adenine dinucleotide - reduced ⇌ Glycerol + Nicotinamide adenine dinucleotide  (cytoplasm)
   Genes: PA15_RS28605 or PA15_RS25565 or PA15_RS11305 or PA15_RS19825 or PA15_RS30085
   MetaNetX MNXR68334

9. Lactaldehyde Dehydrogenase (LCADi), EC 1.2.1.22
   Water + (S)-lactaldehyde + Nicotinamide adenine dinucleotide → 2 proton + L-lactate + Nicotinamide adenine dinucleotide - reduced  (cytoplasm)
   Genes: PA15_RS11935
   Rhea 14280; KEGG R01446; MetaNetX MNXR101018

10. L-Lactate dehydrogenase, irreversible (L_LACD)
   2 Ferricytochrome c + L-lactate → 2 Ferrocytochrome C + 2 proton + Pyruvate  (cytoplasm)
   Genes: PA15_RS30590 or PA15_RS23210

11. D-Lactate Dehydrogenase (LDH_D), EC 1.1.1.28
   D-lactate + Nicotinamide adenine dinucleotide ⇌ proton + Nicotinamide adenine dinucleotide - reduced + Pyruvate  (cytoplasm)
   Genes: PA15_RS12785
   Rhea 16372; KEGG R00704; MetaNetX MNXR101037

12. pyruvate oxidase (POX), EC 1.2.2.2
   Water + Pyruvate + Ubiquinone-8 → Acetate + Carbon dioxide + Ubiquinol-8  (cytoplasm)
   Genes: PA15_RS20955
   MetaNetX MNXR55841

13. L-Lactate dehydrogenase (ubiquinone) (L_LACD2), EC 1.1.2.3
   L-lactate + Ubiquinone-8 → Pyruvate + Ubiquinol-8  (cytoplasm)
   Genes: PA15_RS23210 or PA15_RS30590
   MetaNetX MNXR55668

14. L-Lactate dehydrogenase (menaquinone) (L_LACD3), EC 1.1.2.3
   L-lactate + Menaquinone 8 → Menaquinol 8 + Pyruvate  (cytoplasm)
   Genes: PA15_RS30590 or PA15_RS23210
   MetaNetX MNXR69304

15. Malic Enzyme (NADP) (ME2), EC 1.1.1.40
   L-malate + Nicotinamide adenine dinucleotide phosphate → Carbon dioxide + Nicotinamide adenine dinucleotide phosphate - reduced + Pyruvate  (cytoplasm)
   Genes: PA15_RS24840
   Rhea 18256; KEGG R00216; MetaNetX MNXR101443

16. phosphoenolpyruvate carboxylase, reversible (PPCr), EC 4.1.1.31
   proton + Oxaloacetate + hydrogenphosphate ⇌ Carbon dioxide + Water + Phosphoenolpyruvate  (cytoplasm)
   Genes: PA15_RS06900
   MetaNetX MNXR4381

17. D-Lactate dehydrogenase irreversible (D_LACD), EC 1.1.2.4, 1.1.2.5
   2 Ferricytochrome c + D-lactate → 2 Ferrocytochrome C + 2 proton + Pyruvate  (cytoplasm)
   Genes: PA15_RS12785
   MetaNetX MNXR68632

18. Hydroxyacylglutathione Hydrolase (GLYOX), EC 3.1.2.6
   Water + (R)-S-lactoylglutathionate(1-) → Reduced glutathione + proton + D-lactate  (cytoplasm)
   Genes: PA15_RS27830
   Rhea 25248; KEGG R01736; MetaNetX MNXR100353

19. Lactoylglutathione Lyase (LGTHL), EC 4.4.1.5
   Reduced glutathione + methylglyoxal → (R)-S-lactoylglutathionate(1-)  (cytoplasm)
   Genes: PA15_RS25160 or PA15_RS06075 or PA15_RS02405 or PA15_RS13885
   Rhea 19072; KEGG R02530; MetaNetX MNXR100355

20. D-lactate dehydrogenase (LDH_D2), EC 1.1.2.4
   D-lactate + Ubiquinone-8 → Pyruvate + Ubiquinol-8  (cytoplasm)
   Genes: PA15_RS12785
   MetaNetX MNXR69308